Path2Models BMID000000140911: Pyruvate metabolism
Organism: Haloarcula hispanica (strain ATCC 33960 / DSM 4426 / JCM 8911 / NBRC 102182 / NCIMB 2187 / VKM B-1755)
33 reactions and 64 genes.
The model assigns no subsystems; reactions are grouped by the KEGG pathway of their KEGG reaction, so a group may be only a fragment of its pathway. Arrows are two-way because the pipeline did not curate directions.

- CoA + acetoacetyl-CoA(4-) ⇌ 2 acetyl-CoA(4-) in the intracellular. Acetyl-CoA:acetyl-CoA C-acetyltransferase (EC 2.3.1.16, 2.3.1.9), encoded by HAH_RS03490 [HAH_0717] or HAH_RS07450 [HAH_1533] or HAH_RS07595 [HAH_1562] or HAH_RS16790 [HAH_4356] or HAH_RS16930 [HAH_4385].
- dihydrolipoylprotein + acetyl-CoA(4-) ⇌ CoA + [Dihydrolipoyllysine-residue acetyltransferase] S-acetyldihydrolipoyllysine in the intracellular. acetyl-CoA:enzyme N6-(dihydrolipoyl)lysine S-acetyltransferase (EC 2.3.1.12), encoded by HAH_RS01025 [HAH_0215] or HAH_RS16575 [HAH_4313] or lpdA [HAH_0213] or HAH_RS01030 [HAH_0216] or pdhA [HAH_0217] or HAH_RS02975 [HAH_0613] or pdhA [HAH_0900] or lpdA [HAH_4312] or HAH_RS16580 [HAH_4314] or pdhA [HAH_4315].
- H(+) + [Dihydrolipoyllysine-residue acetyltransferase] S-acetyldihydrolipoyllysine + Thiamine diphosphate ⇌ 2-Hydroxyethyl-ThPP + Enzyme N6-(lipoyl)lysine in the intracellular. R03270 (EC 1.2.4.1), encoded by HAH_RS01030 [HAH_0216] or pdhA [HAH_0217] or pdhA [HAH_0900] or HAH_RS16580 [HAH_4314] or pdhA [HAH_4315] or lpdA [HAH_0213] or HAH_RS01025 [HAH_0215] or HAH_RS02975 [HAH_0613] or lpdA [HAH_4312] or HAH_RS16575 [HAH_4313].
- H(+) + H(+) + pyruvate + Thiamine diphosphate ⇌ CO(2) + 2-Hydroxyethyl-ThPP in the intracellular. pyruvate:thiamin diphosphate acetaldehydetransferase (decarboxylating) (EC 1.2.4.1, 2.2.1.6, 4.1.1.1), encoded by HAH_RS01030 [HAH_0216] or pdhA [HAH_0217] or pdhA [HAH_0900] or HAH_RS16580 [HAH_4314] or pdhA [HAH_4315] or HAH_RS04305 [HAH_0884] or ilvB [HAH_1068] or ilvN [HAH_1069] or HAH_RS16620 [HAH_4322] or lpdA [HAH_0213] or HAH_RS01025 [HAH_0215] or HAH_RS02975 [HAH_0613] or lpdA [HAH_4312] or HAH_RS16575 [HAH_4313] or MetaCyc_GIY3_215_MONOMER or MetaCyc_GIY3_216_MONOMER or MetaCyc_GIY3_899_MONOMER or MetaCyc_GIY3_3413_MONOMER or MetaCyc_GIY3_3414_MONOMER.
- H(+) + oxaloacetate + phosphate ⇌ CO(2) + H2O + phosphoenolpyruvate in the intracellular. phosphate:oxaloacetate carboxy-lyase (adding phosphate;phosphoenolpyruvate-forming) (EC 4.1.1.31), encoded by ppc [HAH_1265].
- CO(2) + pyruvate + NADPH ⇌ NADP(+) + (S)-malate in the intracellular. (S)-Malate:NADP+ oxidoreductase(oxaloacetate-decarboxylating) (EC 1.1.1.38, 1.1.1.39, 1.1.1.40, 4.1.1.3), encoded by HAH_RS11090 [HAH_2285] or MetaCyc_GIY3_2281_MONOMER.
- H2O + fumarate(2-) ⇌ (S)-malate in the intracellular. (S)-malate hydro-lyase (fumarate-forming) (EC 4.2.1.2), encoded by HAH_RS03850 [HAH_0789] or MetaCyc_GIY3_788_MONOMER.
- H(+) + NADH(2-) + oxaloacetate ⇌ NAD(+) + (S)-malate in the intracellular. (S)-malate:NAD+ oxidoreductase (EC 1.1.1.299, 1.1.1.37, 1.1.1.38), encoded by mdh [HAH_3101] or MetaCyc_GIY3_3097_MONOMER.
- NAD(+) + (S)-malate ⇌ NADH(2-) + CO(2) + pyruvate in the intracellular. (S)-malate:NAD+ oxidoreductase (decarboxylating) (EC 1.1.1.38, 1.1.1.39, 1.1.1.40, 4.1.1.3), encoded by HAH_RS11090 [HAH_2285] or MetaCyc_GIY3_2281_MONOMER.
- H(+) + CO(2) + reduced ferredoxin + acetyl-CoA(4-) ⇌ CoA + oxidized ferredoxin + pyruvate in the intracellular. pyruvate:ferredoxin 2-oxidoreductase (CoA-acetylating) (EC 1.2.7.-, 1.2.7.1), encoded by lpdA [HAH_0213] or HAH_RS01025 [HAH_0215] or HAH_RS01030 [HAH_0216] or pdhA [HAH_0217] or HAH_RS02975 [HAH_0613] or pdhA [HAH_0900] or lpdA [HAH_4312] or HAH_RS16575 [HAH_4313] or HAH_RS16580 [HAH_4314] or pdhA [HAH_4315].
- pyruvate + ATP ⇌ H(+) + ADP + phosphoenolpyruvate in the intracellular. ATP:pyruvate 2-O-phosphotransferase (EC 2.7.1.40), encoded by pyk [HAH_1255] or ndk [HAH_0861] or ppsA [HAH_2323] or MetaCyc_GIY3_1253_MONOMER.
- H2O + pyruvate + ATP ⇌ 2 H(+) + AMP + phosphoenolpyruvate + phosphate in the intracellular. ATP:pyruvate,water phosphotransferase (EC 2.7.9.2), encoded by ppsA [HAH_2323] or pyk [HAH_1255] or MetaCyc_GIY3_2319_MONOMER.
- pyruvate + ribonucleoside triphosphate ⇌ ribonucleoside diphosphate + phosphoenolpyruvate in the intracellular. NTP:pyruvate O2-phosphotransferase (EC 2.7.1.40), encoded by pyk [HAH_1255] or ppsA [HAH_2323].
- CO(2) + ADP + phosphoenolpyruvate ⇌ ATP + oxaloacetate in the intracellular. ATP:oxaloacetate carboxy-lyase (transphosphorylating;phosphoenolpyruvate-forming) (EC 4.1.1.49), encoded by ppc [HAH_1265].
- H(+) + oxaloacetate + GTP ⇌ CO(2) + GDP(2-) + phosphoenolpyruvate in the intracellular. GTP:oxaloacetate carboxy-lyase (adding GTP;phosphoenolpyruvate-forming) (EC 4.1.1.32), encoded by ppc [HAH_1265].
- H(+) + CO(2) + phosphoenolpyruvate + IDP ⇌ ITP(3-) + oxaloacetate in the intracellular. ITP:oxaloacetate carboxy-lyase (adding ITP; phosphoenolpyruvate-forming) (EC 4.1.1.32, 4.1.1.49), encoded by ppc [HAH_1265].
- H(+) + oxaloacetate + NADPH ⇌ NADP(+) + (S)-malate in the intracellular. (S)-malate:NADP+ oxidoreductase (EC 1.1.1.299, 1.1.1.82), encoded by mdh [HAH_3101].
- H2O + acetyl-CoA(4-) + glyoxylate ⇌ H(+) + CoA + (S)-malate in the intracellular. acetyl-CoA:glyoxylate C-acetyltransferase (thioester-hydrolysing, carboxymethyl-forming) (EC 2.3.3.9, 4.1.3.2), encoded by MetaCyc_GIY3_2472_MONOMER.
- H2O + NADP(+) + acetaldehyde ⇌ 2 H(+) + acetate + NADPH in the intracellular. Acetaldehyde:NADP+ oxidoreductase (EC 1.2.1.3, 1.2.1.4, 1.2.1.5), encoded by xacF [HAH_0292] or HAH_RS12055 [HAH_2483] or HAH_RS14120 [HAH_2904].
- H2O + acetaldehyde + NAD(+) ⇌ 2 H(+) + NADH(2-) + acetate in the intracellular. Acetaldehyde:NAD+ oxidoreductase (EC 1.17.1.4, 1.2.1.18, 1.2.1.19, 1.2.1.21, 1.2.1.22, 1.2.1.24, 1.2.1.28, 1.2.1.3, 1.2.1.31, 1.2.1.32, 1.2.1.36, 1.2.1.39, 1.2.1.41, 1.2.1.46, 1.2.1.47, 1.2.1.48, 1.2.1.5, 1.2.1.69, 1.2.1.8, 1.5.1.12), encoded by xacF [HAH_0292] or HAH_RS12055 [HAH_2483] or HAH_RS14120 [HAH_2904].
- H(+) + acetate + ATP ⇌ diphosphate(3-) + acetyl AMP in the intracellular. ATP:acetate adenylyltransferase (EC 6.2.1.1), encoded by acs [HAH_0481] or acs [HAH_0483] or HAH_RS06360 [HAH_1304] or HAH_RS09335 [HAH_1928] or HAH_RS16645 [HAH_4327] or HAH_RS16880 [HAH_4375].
- H(+) + AMP + acetyl-CoA(4-) ⇌ CoA + acetyl AMP in the intracellular. acetyl adenylate:CoA acetyltransferase (EC 6.2.1.1), encoded by acs [HAH_0481] or acs [HAH_0483] or HAH_RS06360 [HAH_1304] or HAH_RS09335 [HAH_1928] or HAH_RS16645 [HAH_4327] or HAH_RS16880 [HAH_4375].
- H2O + acetyl phosphate(2-) ⇌ H(+) + acetate + phosphate in the intracellular. Acetyl phosphate phosphohydrolase (EC 3.6.1.7), encoded by HAH_RS08590 [HAH_1770].
- CoA + acetate + ATP ⇌ acetyl-CoA(4-) + ADP + phosphate in the intracellular. Acetate:CoA ligase (ADP-forming) (EC 6.2.1.13), encoded by acs [HAH_0481] or acs [HAH_0483] or HAH_RS06360 [HAH_1304] or HAH_RS09335 [HAH_1928] or HAH_RS16645 [HAH_4327] or HAH_RS16880 [HAH_4375].
- H2O + acetyl-CoA(4-) + 3-methyl-2-oxobutanoate ⇌ H(+) + CoA + (2S)-2-isopropylmalate(2-) in the intracellular. acetyl-CoA:3-methyl-2-oxobutanoate C-acetyltransferase (thioester-hydrolysing, carboxymethyl-forming) (EC 2.3.3.13, 4.1.3.12), encoded by HAH_RS05190 [HAH_1067] or MetaCyc_GIY3_1066_MONOMER.
- H(+) + malonyl-CoA(5-) + ADP + phosphate ⇌ acetyl-CoA(4-) + ATP + bicarbonate in the intracellular. Acetyl-CoA:carbon-dioxide ligase (ADP-forming) (EC 6.4.1.2), encoded by HAH_RS03730 [HAH_0766] or HAH_RS16870 [HAH_4373].
- pyruvate + ATP + bicarbonate ⇌ H(+) + oxaloacetate + ADP + phosphate in the intracellular. Pyruvate:carbon-dioxide ligase (ADP-forming) (EC 6.4.1.1), encoded by MetaCyc_GIY3_3472_MONOMER.
- CoA + pyruvate ⇌ acetyl-CoA(4-) + formate in the intracellular. Acetyl-CoA:formate C-acetyltransferase (EC 1.97.1.4, 2.3.1.54), encoded by lpdA [HAH_0213] or HAH_RS01025 [HAH_0215] or HAH_RS01030 [HAH_0216] or pdhA [HAH_0217] or HAH_RS02975 [HAH_0613] or pdhA [HAH_0900] or lpdA [HAH_4312] or HAH_RS16575 [HAH_4313] or HAH_RS16580 [HAH_4314] or pdhA [HAH_4315].
- H2O + 2-oxoglutarate + acetyl-CoA(4-) ⇌ H(+) + (2R)-homocitrate + CoA in the intracellular. acetyl-CoA:2-oxoglutarate C-acetyltransferase (thioester-hydrolysing, carboxymethyl forming) (EC 2.3.3.14, 4.1.3.21), encoded by MetaCyc_GIY3_2221_MONOMER.
- H(+) + NADH(2-) + Enzyme N6-(lipoyl)lysine ⇌ dihydrolipoylprotein + NAD(+) in the intracellular. enzyme N6-(dihydrolipoyl)lysine:NAD+ oxidoreductase (EC 1.8.1.4), encoded by lpdA [HAH_0213] or HAH_RS02975 [HAH_0613] or lpdA [HAH_4312] or HAH_RS06650 [HAH_1366] or HAH_RS06655 [HAH_1367] or HAH_RS09030 [HAH_1861] or HAH_RS09035 [HAH_1862] or HAH_RS01025 [HAH_0215] or HAH_RS01030 [HAH_0216] or pdhA [HAH_0217] or pdhA [HAH_0900] or HAH_RS16575 [HAH_4313] or HAH_RS16580 [HAH_4314] or pdhA [HAH_4315].
- H2O + (S)-lactaldehyde + NAD(+) ⇌ 2 H(+) + NADH(2-) + (S)-lactate in the intracellular. (S)-lactaldehyde:NAD+ oxidoreductase (EC 1.2.1.-, 1.2.1.21, 1.2.1.22), no gene assigned.
- methylglyoxal + glutathione ⇌ (R)-S-lactoylglutathionate(1-) in the intracellular. (R)-S-Lactoylglutathione methylglyoxal-lyase (isomerizing) (EC 4.4.1.5), encoded by HAH_RS09655 [HAH_1993] or HAH_RS12025 [HAH_2477] or HAH_RS14270 [HAH_2935] or MetaCyc_GIY3_1989_MONOMER or MetaCyc_GIY3_2473_MONOMER or MetaCyc_GIY3_2931_MONOMER.
- succinate(2-) + Ubiquinone ⇌ Ubiquinol + fumarate(2-) in the intracellular. Succinate:ubiquinone oxidoreductase (EC 1.3.5.1), encoded by HAH_RS04345 [HAH_0893] or sdhC [HAH_1703] or HAH_RS08270 [HAH_1704] or HAH_RS08275 [HAH_1705] or HAH_RS08285 [HAH_1707].